One subsystem of filtered-Reactions.tbl (DriesClose/Validation-PaRMMoSaHN), a genome-scale metabolic model of an organism or community that the file does not name: 7 reactions and 8 genes.

1. chorismate pyruvate-lyase (amino-accepting; anthranilate-forming), EC 4.1.3.27
   NH3 + Chorismate → H2O + H+ + Pyruvate + Anthranilate  (cytosol)
   Genes: (HFBJIN_09025 or HFBJIN_20945) and (HFBJIN_09030 or HFBJIN_20950)

2. N-(5-Phospho-D-ribosyl)anthranilate:pyrophosphate phosphoribosyl-transferase, EC 2.4.2.18
   PRPP + Anthranilate → PPi + H+ + N-5-phosphoribosyl-anthranilate  (cytosol)
   Genes: HFBJIN_09035

3. Chorismate pyruvate-lyase (amino-accepting), EC 4.1.3.27
   L-Glutamine + Chorismate → H+ + Pyruvate + L-Glutamate + Anthranilate  (cytosol)
   Genes: (HFBJIN_09025 or HFBJIN_20945) and (HFBJIN_09030 or HFBJIN_20950)

4. 1-(2-Carboxyphenylamino)-1-deoxy-D-ribulose-5-phosphate carboxy-lyase(cyclizing), EC 4.1.1.48
   H+ + 1-(2-carboxyphenylamino)-1-deoxyribulose 5-phosphate → H2O + CO2 + Indoleglycerol phosphate  (cytosol)
   Genes: HFBJIN_09040

5. (1S,2R)-1-C-(indol-3-yl)glycerol 3-phosphate D-glyceraldehyde-3-phosphate-lyase, EC 4.2.1.20
   Indoleglycerol phosphate ⇌ indol + Glyceraldehyde3-phosphate  (cytosol)
   Genes: HFBJIN_09050 and HFBJIN_09055

6. L-serine hydro-lyase (adding indole; L-tryptophan-forming), EC 4.2.1.20
   L-Serine + indol → H2O + L-Tryptophan  (cytosol)
   Genes: HFBJIN_09050 and HFBJIN_09055

7. L-serine hydro-lyase [adding 1-C-(indol-3-yl)glycerol 3-phosphate; L-tryptophan and glyceraldehyde-3-phosphate-forming], EC 4.2.1.20
   L-Serine + Indoleglycerol phosphate → H2O + L-Tryptophan + Glyceraldehyde3-phosphate  (cytosol)
   Genes: HFBJIN_09050 and HFBJIN_09055

Subsystem: TRPSYN-PWY2